One subsystem of 35790.36 (emmamglass/Bacterial_Pathogens_GENRE_Database), a genome-scale metabolic model of Rickettsia japonica: 18 reactions and 17 genes.
The model file names no subsystems; reactions are grouped by the subsystem or pathway that their identifiers have in BiGG, VMH, KEGG or MetaCyc, so a group may be only a fragment of its pathway.
Gene identifiers with a prefix, such as rja:RJP_0091, appear to be sequence matches in KEGG and can belong to other species.

- 2-Oxoglutarate + L-Tyrosine ⇌ p-hydroxyphenylpyruvate + L-Glutamate in the cytosol. Tyrosine Transaminase (EC 2.6.1.1, 2.6.1.5, 2.6.1.57), encoded by rja:RJP_0091 or mdv:C5Q96_00430.
- 4-Hydroxybenzoate + Farnesylfarnesylgeraniol → 3-Octaprenyl-4-hydroxybenzoate + PPi + H+ in the cytosol. All-Trans-Octaprenyl-Diphosphate:4-Hydroxybenzoate 3-Octaprenyltransferase (EC 2.5.1.-, 2.5.1.39), encoded by rja:RJP_0791.
- Polyprenyl diphosphate + 4-Hydroxybenzoate ⇌ 4-Hydroxy-3-polyprenylbenzoate + PPi + H+ in the cytosol. Polyisopentenylpyrolinate:4-hydroxybenzoate nonaprenyltransferase (EC 2.5.1.-, 2.5.1.39), encoded by rja:RJP_0791.
- 2-Polyprenylphenol + CO2 ⇌ H+ + 4-Hydroxy-3-polyprenylbenzoate in the cytosol. 4-hydroxy-3-polyprenylbenzoate carboxy-lyase (EC 4.1.1.-), encoded by rja:RJP_0931 or rhe:Rh054_04400.
- 2-Octaprenyl-3-methyl-5-hydroxy-6-methoxy-1,4-benzoquinone + S-Adenosyl-L-methionine ⇌ Ubiquinone-8 + S-Adenosyl-homocysteine + 3 H+ in the cytosol. R05614 (EC 2.1.1.64), encoded by bsa:Bacsa_2126 or chry:CEY12_21970 or rja:RJP_0681.
- 2-Octaprenyl-6-hydroxyphenol + S-Adenosyl-L-methionine ⇌ 2-Octaprenyl-6-methoxyphenol + S-Adenosyl-homocysteine + H+ in the cytosol. S-Adenosyl-L-Methionine:3-(All-Trans-Octaprenyl)Benzene-1,2-Diol 2-O-Methyltransferase (EC 2.1.1.222), encoded by bsa:Bacsa_2126 or chry:CEY12_21970 or rja:RJP_0681.
- 3-Polyprenylcatechol + S-Adenosyl-L-methionine ⇌ S-Adenosyl-homocysteine + H+ + 2-Polyprenyl-6-methoxyphenol in the cytosol. S-Adenosyl-L-Methionine:3-Polyprenylcatechol 1-O-Methyltransferase; (EC 2.1.1.-, 2.1.1.222), encoded by bsa:Bacsa_2126 or chry:CEY12_21970 or rja:RJP_0681.
- 2-Polyprenyl-3-methyl-5-hydroxy-6-methoxy-1,4-benzoquinone + S-Adenosyl-L-methionine ⇌ S-Adenosyl-homocysteine + Q in the cytosol. R08781 (EC 2.1.1.114, 2.1.1.64), encoded by bsa:Bacsa_2126 or chry:CEY12_21970 or rja:RJP_0681.
- S-Adenosyl-L-methionine + 2-Polyprenyl-6-methoxy-1,4-benzoquinone ⇌ 2-Polyprenyl-3-methyl-6-methoxy-1,4-benzoquinone + S-Adenosyl-homocysteine + H+ in the cytosol. R08774 (EC 2.1.1.201), encoded by bfd:NCTC4823_02032 or rja:RJP_0784.
- 2dmmq7 + S-Adenosyl-L-methionine ⇌ S-Adenosyl-homocysteine + H+ + mql7 in the cytosol. S-Adenosyl-L-Methione:Demethylmenaquinone Methyltransferase (EC 2.1.1.163), encoded by bfd:NCTC4823_02032 or rja:RJP_0784.
- Demethylmenaquinol + S-Adenosyl-L-methionine ⇌ S-Adenosyl-homocysteine + H+ + Menaquinol in the cytosol. S-adenosyl-L-methione:demethylmenaquinol methyltransferase (EC 2.1.1.163), encoded by bfd:NCTC4823_02032 or rja:RJP_0784.
- mql7 + NADH + H+ ⇌ Menaquinol + NAD in the cytosol. Nadh:Menaquinone Oxidoreductase (EC 1.6.5.2), encoded by rmo:MCI_01740 or rfe:RF_0372 or dat:HRM2_16600.
- 2-Polyprenyl-3-methyl-6-methoxy-1,4-benzoquinone + NADPH + O2 ⇌ 2-Polyprenyl-3-methyl-5-hydroxy-6-methoxy-1,4-benzoquinone + H2O + NADP in the cytosol. R08775 (EC 1.14.13.-), encoded by rhe:Rh054_01400.
- 2-Polyprenyl-6-methoxyphenol + O2 ⇌ 2-Polyprenyl-6-methoxy-1,4-benzoquinone + H2O in the cytosol. R08773 (EC 1.14.13.-), encoded by rja:RJP_0620 or rmi:RMB_03715.
- 2-Succinyl-5-enolpyruvyl-6-hydroxy-3-cyclohexene-1-carboxylate → SHCHC + Pyruvate in the cytosol. 5-Enolpyruvoyl-6-Hydroxy-2-Succinylcyclohex-3-Ene-1-Carboxylate Pyruvate-Lyase [(1R,6R)-6-Hydroxy-2-Succinylcyclohexa-2,4-Diene-1-Carboxylate-Forming] (EC 4.2.99.20), encoded by sure:SporoP32a_04060.
- S-Adenosyl-L-methionine + 2-Octaprenyl-6-methoxy-1,4-benzoquinone → 2-Octaprenyl-3-methyl-6-methoxy-1,4-benzoquinone + S-Adenosyl-homocysteine + H+ in the cytosol. rxn03397_c (EC 2.1.1.201), encoded by bfd:NCTC4823_02032 or rja:RJP_0784.
- Demethylphylloquinone + S-Adenosyl-L-methionine → S-Adenosyl-homocysteine + H+ + Vitamin K1 in the cytosol. rxn04674 (EC 2.1.1.163), encoded by bfd:NCTC4823_02032 or rja:RJP_0784.
- Vitamin K1 + AH2 ⇌ Phytonadiol + A in the cytosol. Nadh:Phylloquinone Oxidoreductase (EC 1.6.5.2), encoded by rmo:MCI_01740 or rfe:RF_0372 or dat:HRM2_16600.

Genes: rja:RJP_0620, rmi:RMB_03715, rja:RJP_0091, mdv:C5Q96_00430, rja:RJP_0791, bsa:Bacsa_2126, chry:CEY12_21970, rja:RJP_0681, rhe:Rh054_01400, sure:SporoP32a_04060, rmo:MCI_01740, rfe:RF_0372, dat:HRM2_16600, rja:RJP_0931, rhe:Rh054_04400, bfd:NCTC4823_02032, rja:RJP_0784

Subsystem: Ubiquinone and other terpenoid-quinone biosynthesis